One subsystem of GFM_MEintmetabat3163_SEED_model (celawson87/reverseEcology), a genome-scale metabolic model of an organism or community that the file does not name: 3 reactions and 15 genes.
The model file names no subsystems; reactions are grouped by the subsystem or pathway that their identifiers have in BiGG, VMH, KEGG or MetaCyc, so a group may be only a fragment of its pathway.

1. Butanoyl-CoA:(acceptor) 2,3-oxidoreductase, EC 1.3.99.2
   H+ + Crotonyl-CoA + NADH => NAD + Butyryl-CoA  (cytosol_0)
   Genes: kb|g.236116.CDS.1408 or kb|g.236116.CDS.51 or kb|g.236116.CDS.713 or kb|g.236116.CDS.1201 or kb|g.236116.CDS.1548 or kb|g.236116.CDS.273 or kb|g.236116.CDS.1002 or kb|g.236116.CDS.607 or kb|g.236116.CDS.710 or kb|g.236116.CDS.1491 or kb|g.236116.CDS.889 or kb|g.236116.CDS.22 or kb|g.236116.CDS.1473 or kb|g.236116.CDS.1360

2. L-Lysine carboxy-lyase, EC 4.1.1.18
   H+ + L-Lysine => CO2 + Cadaverine  (cytosol_0)
   Genes: kb|g.236116.CDS.452

3. 6-Amino-2-oxohexanoate cyclation
   2-Oxo-6-aminocaproate => delta1-Piperideine-2-carboxylate + H+ + H2O  (cytosol_0)
   Genes: unknown gene

Subsystem: Lysine degradation